Lipopolysaccharide Biosynthesis / Recycling in Acetonema longum DSM 6540
Subsystem of EMBL GEMs Acetonema longum DSM 6540, a genome-scale metabolic model of Acetonema longum DSM 6540. It holds 15 reactions and 12 genes.
The model file names no subsystems; reactions are grouped by the subsystem or pathway that their identifiers have in BiGG, VMH, KEGG or MetaCyc, so a group may be only a fragment of its pathway.

1. 3-deoxy -D-manno-octulosonic -acid 8-phosphate synthase, EC 2.5.1.55
   D-Arabinose 5-phosphate + H2O + Phosphoenolpyruvate => 3-Deoxy-D-manno-octulosonate 8-phosphate + Phosphate  (cytosol)
   Genes: WP_004097333.1

2. 3-deoxy-manno-octulosonate-8-phosphatase, EC 3.1.3.45
   H2O + 3-Deoxy-D-manno-octulosonate 8-phosphate => 3-Deoxy-D-manno-2-octulosonate + Phosphate  (cytosol)
   Genes: WP_004097331.1

3. 3-deoxy-manno-octulosonate cytidylyltransferase, EC 2.7.7.38
   CTP + 3-Deoxy-D-manno-2-octulosonate => CMP-3-deoxy-D-manno-octulosonate + Diphosphate  (cytosol)
   Genes: WP_004097334.1

4. 3-deoxy-D-manno-octulosonic acid transferase, EC 2.4.99.12
   CMP-3-deoxy-D-manno-octulosonate + 2,3,2'3'-Tetrakis(beta-hydroxymyristoyl)-D-glucosaminyl-1,6-beta-D-glucosamine 1,4'-bisphosphate => CMP + H+ + KDO-lipid IV(A)  (cytosol)

5. 3-deoxy-D-manno-octulosonic acid transferase, EC 2.4.99.13
   CMP-3-deoxy-D-manno-octulosonate + KDO-lipid IV(A) => CMP + H+ + KDO(2)-lipid IV(A)  (cytosol)

6. Endotoxin Synthesis (lauroyl transferase), EC 2.3.1.241
   Dodecanoyl-ACP (n-C12:0ACP) + KDO(2)-lipid IV(A) => Acyl carrier protein + KDO(2)-lipid IV(A) with laurate  (cytosol)
   Genes: WP_004573114.1

7. UDP-N-acetylglucosamine acyltransferase, EC 2.3.1.129
   (R)-3-Hydroxytetradecanoyl-[acyl-carrier protein] + UDP-N-acetyl-D-glucosamine <=> Acyl carrier protein + UDP-3-O-(3-hydroxytetradecanoyl)-N-acetylglucosamine  (cytosol)
   Genes: WP_004097341.1 or WP_004099077.1

8. UDP-3-O-acetylglucosamine deacetylase, EC 3.5.1.108
   H2O + UDP-3-O-(3-hydroxytetradecanoyl)-N-acetylglucosamine => Acetate + UDP-3-O-(3-hydroxytetradecanoyl)-D-glucosamine  (cytosol)
   Genes: WP_004097343.1

9. UDP-3-O-(3-hydroxymyristoyl)glucosamine acyltransferase, EC 2.3.1.191
   (R)-3-Hydroxytetradecanoyl-[acyl-carrier protein] + UDP-3-O-(3-hydroxytetradecanoyl)-D-glucosamine => Acyl carrier protein + H+ + UDP-2,3-bis(3-hydroxytetradecanoyl)glucosamine  (cytosol)
   Genes: WP_004097353.1

10. Lipid A disaccaride synthase, EC 2.4.1.182
   2,3-Bis(3-hydroxytetradecanoyl)-beta-D-glucosaminyl 1-phosphate + UDP-2,3-bis(3-hydroxytetradecanoyl)glucosamine => H+ + Lipid A Disaccharide + UDP  (cytosol)
   Genes: WP_004097339.1

11. Tetraacyldisaccharide 4'kinase, EC 2.7.1.130
   ATP + Lipid A Disaccharide => ADP + H+ + 2,3,2'3'-Tetrakis(beta-hydroxymyristoyl)-D-glucosaminyl-1,6-beta-D-glucosamine 1,4'-bisphosphate  (cytosol)

12. UDP-sugar hydrolase, EC 3.6.1.54
   H2O + UDP-2,3-bis(3-hydroxytetradecanoyl)glucosamine => 2 H+ + 2,3-Bis(3-hydroxytetradecanoyl)-beta-D-glucosaminyl 1-phosphate + UMP  (cytosol)

13. Endotoxin Synthesis (myristoyl transferase), EC 2.3.1.243
   KDO(2)-lipid IV(A) with laurate + Myristoyl-ACP (n-C14:0ACP) => Acyl carrier protein + KDO(2)-lipid (A)  (cytosol)

14. Lipid A transport via ABC system (periplasm)
   ATP [cytosol] + H2O [cytosol] + KDO(2)-lipid (A) [cytosol] => ADP [cytosol] + H+ [cytosol] + Phosphate [cytosol] + KDO(2)-lipid (A) [periplasm]
   Genes: WP_004092585.1 or WP_004097337.1 or WP_004098263.1

15. Lipid A transport via ABC system (periplasm to extracellular)
   ATP [cytosol] + H2O [cytosol] + KDO(2)-lipid (A) [periplasm] => ADP [cytosol] + H+ [cytosol] + Phosphate [cytosol] + KDO(2)-lipid (A) [extracellular space]

Genes: WP_004573114.1, WP_004097334.1, WP_004097331.1, WP_004097333.1, WP_004092585.1, WP_004097337.1, WP_004098263.1, WP_004097339.1, WP_004097353.1, WP_004097341.1, WP_004099077.1, WP_004097343.1